Selenoamino acid metabolism in Enterococcus faecalis TX0027
Subsystem of AGORA2 Enterococcus faecalis TX0027, a genome-scale metabolic model of Enterococcus faecalis TX0027, version 2.01. It holds 5 reactions and 8 genes.

- Water + selenomethionine ⇌ 2-Oxobutanoate + Methaneselenol + Ammonium in the cytosol. Cystathionine Gamma-Lyase (EC 4.4.1.1), encoded by 749498.3.1788.peg.
- Water + Se-Adenosylselenohomocysteine → Adenosine + Selenohomocysteine in the cytosol. Se-Adenosylselenohomocysteine Hydrolase (EC 3.3.1.1), encoded by HMPREF9501_RS15040 or WP_002360970.1.
- Selenohomocysteine + L-serine → Water + Selenocystathionine in the cytosol. Selanocystathionine Beta-Synthase (EC 4.2.1.22), encoded by HMPREF9501_RS12585.
- ATP + Water + Selenide → AMP + hydrogenphosphate + Selenophosphate in the cytosol. Selenophosphate Synthase (EC 2.7.9.3), encoded by HMPREF9501_RS10180.
- Selenophosphate + L-Seryl-tRNA(Sec) → proton + hydrogenphosphate + L-Selenocysteinyl-tRNA(Sec) in the cytosol. selenocysteine synthase (EC 2.9.1.1), encoded by WP_002384145.1 or HMPREF9501_RS09940 or WP_002357461.1.

Genes: 749498.3.1788.peg, HMPREF9501_RS15040, WP_002360970.1, WP_002384145.1, HMPREF9501_RS09940, WP_002357461.1, HMPREF9501_RS12585, HMPREF9501_RS10180